humanGEM (SysBioChalmers/EnzymeConstrained_humanModels): Metabolism of other amino acids
Organism: Homo sapiens
19 reactions and 30 genes.

1. HMR_7128, EC 2.7.7.4
   ATP + H+ + selenate → adenylylselenate + PPi  (cytosol)
   Genes: PAPSS1 or PAPSS2

2. HMR_7129, EC 2.7.1.25
   adenylylselenate + ATP → 3-phosphoadenylylselenate + ADP + H+  (cytosol)
   Genes: PAPSS1 or PAPSS2

3. HMR_7130
   3-phosphoadenylylselenate + NADPH → H+ + NADP+ + PAP + selenite  (cytosol)

4. HMR_7131, EC 1.8.1.9
   4 H+ + 3 NADPH + selenite ⇌ 3 H2O + 3 NADP+ + selenide  (cytosol)
   Genes: TXNRD2 or TXNRD3 or TXNRD1 or ENSG00000283374

5. HMR_7132, EC 2.7.9.3
   ATP + H2O + selenide → AMP + Pi + selenophosphate  (cytosol)
   Genes: SEPHS1 or SEPHS2

6. HMR_7133, EC 4.4.1.16
   alanine + H+ + pyridoxal-phosphate + selenide ⇌ pyridoxine-phosphate + selenocysteine  (cytosol)
   Genes: SCLY

7. HMR_7134, EC 4.4.1.1
   H2O + selenocystathionine ⇌ 2-oxobutyrate + H+ + NH3 + selenocysteine  (cytosol)
   Genes: CTH

8. HMR_7137, EC 4.4.1.1
   H2O + selenomethionine ⇌ 2-oxobutyrate + H+ + methaneselenol + NH3  (cytosol)
   Genes: CTH

9. HMR_7140, EC 2.1.1.9
   H+ + SAH + se-methyl-L-selenocysteine ⇌ SAM + selenocysteine  (cytosol)

10. HMR_7135, EC 4.2.1.22
   H2O + selenocystathionine → selenohomocysteine + serine  (cytosol)
   Genes: CBS

11. HMR_7136, EC 3.3.1.1
   H2O + se-adenosyl-L-selenohomocysteine ⇌ adenosine + selenohomocysteine  (cytosol)
   Genes: AHCY or AHCYL2 or AHCYL1

12. HMR_7138, EC 1.14.13.8
   H+ + NADPH + O2 + selenomethionine → H2O + NADP+ + selenomethionine-se-oxide  (cytosol)
   Genes: FMO3 or FMO1 or FMO4 or FMO2 or FMO5
   Evidence: PMID 17173378, 15037206

13. HMR_7139, EC 2.5.1.6
   ATP + H2O + selenomethionine ⇌ Pi + PPi + se-adenosylselenomethionine  (cytosol)
   Genes: MAT2B or MAT1A or MAT2A

14. HMR_7141, EC 4.4.1.16
   H2O + se-methyl-L-selenocysteine → H+ + methaneselenol + NH3 + pyruvate  (cytosol)
   Genes: SCLY

15. HMR_7620, EC 6.1.1.10
   ATP + selenomethionine + tRNA(met) → AMP + PPi + selenomethionyl-tRNA(met)  (cytosol)
   Genes: MARS1 or MARS2

16. HMR_7647, EC 1.4.3.3
   D-alanine + H2O + O2 → H+ + H2O2 + NH3 + pyruvate  (peroxisome)
   Genes: DAO

17. HMR_8640, EC 2.1.1.37
   DNA + se-adenosylselenomethionine → DNA-5-methylcytosine + H+ + se-adenosyl-L-selenohomocysteine  (nucleus)
   Genes: (DNMT3B and DNMT1) or TRDMT1 or DNMT3A or DNMT3L

18. HMR_8689, EC 1.4.3.3
   D-arginine + H2O + O2 → 5-guanidino-2-oxopentanoate + H+ + H2O2 + NH3  (peroxisome)
   Genes: DAO

19. HMR_8690, EC 1.4.3.3
   D-ornithine + H2O + O2 → 5-amino-2-oxopentanoic acid + H+ + H2O2 + NH3  (peroxisome)
   Genes: DAO